AGORA2 Lactobacillus paracasei Zhang: Fatty acid oxidation
Organism: Lactobacillus paracasei Zhang
11 reactions and 9 genes.
Reactions are grouped by the subsystem they have in other AGORA2 strains.

reaction | equation | compartment | EC | gene rule | PMID
ACACT2r: acetyl-CoA C-acyltransferase (butanoyl-CoA) (r) | Acetyl-CoA + Butanoyl-CoA <=> 3-Oxohexanoyl-CoA + CoA | cytoplasm | 2.3.1.16 | WP_013245837.1 or LCAZH_RS08530 or LCAZH_RS08530 | -
ACACT3r: acetyl-CoA C-acyltransferase (hexanoyl-CoA) (r) | Acetyl-CoA + Hexanoyl-CoA (n-C6:0CoA) <=> 3-Oxooctanoyl-CoA + CoA | cytoplasm | 2.3.1.16 | LCAZH_RS08530 or WP_013245837.1 | -
ACACT4r: acetyl-CoA C-acyltransferase (octanoyl-CoA) (r) | Acetyl-CoA + Octanoyl-CoA (n-C8:0CoA) <=> 3-Oxodecanoyl-CoA + CoA | cytoplasm | 2.3.1.16 | WP_013245837.1 or LCAZH_RS08530 | -
ACACT5r: acetyl-CoA C-acyltransferase (decanoyl-CoA) (r) | Acetyl-CoA + Decanoyl-CoA (n-C10:0CoA) <=> 3-Oxododecanoyl-CoA + CoA | cytoplasm | 2.3.1.16 | WP_013245837.1 or LCAZH_RS08530 | -
ACACT6r: acetyl-CoA C-acyltransferase (dodecanoyl-CoA) (r) | Acetyl-CoA + Dodecanoyl-CoA (n-C12:0CoA) <=> 3-Oxotetradecanoyl-CoA + CoA | cytoplasm | 2.3.1.16 | LCAZH_RS08530 or WP_013245837.1 | -
ACACT7r: acetyl-CoA C-acyltransferase (tetradecanoyl-CoA) (r) | Acetyl-CoA + Tetradecanoyl-CoA (n-C14:0CoA) <=> 3-oxopalmitoyl-CoA(4-) + CoA | cytoplasm | 2.3.1.16 | WP_013245837.1 or LCAZH_RS08530 | -
ACAH: O-Acylcarnitine acylhydrolase | H2O + O-Acylcarnitine <=> R total + L-Carnitine + H+ | cytoplasm | - | LCAZH_RS04200 | -
ACCOAC: Acetyl Coenzyme A Carboxylase | Acetyl-CoA + ATP + Bicarbonate => ADP + H+ + Malonyl-CoA + phosphate | cytoplasm | 6.4.1.2 | LCAZH_RS08905 | -
MCOATA: Malonyl Coenzyme A-Acp Transacylase | acyl carrier protein + Malonyl-CoA <=> CoA + Malonyl-[acyl-carrier protein] | cytoplasm | 2.3.1.85 | LCAZH_RS09885 | -
ACOATA: Acetyl Coenzyme A Acp Transacylase | acyl carrier protein + Acetyl-CoA <=> Acetyl-ACP + CoA | cytoplasm | 2.3.1.38 | LCAZH_RS09900 and LCAZH_RS09875 | -
PCOAAT: Palmitoyl-CoA:retinol O-acyltransferase | O2 + Palmitoyl-CoA (n-C16:0CoA) + All-trans-Retinol => Retinyl Palmitate + CoA + H2O | cytoplasm | - | LCAZH_RS04650 or WP_003578382.1 | -

Genes: WP_013245837.1, LCAZH_RS08530, LCAZH_RS04200, LCAZH_RS08905, LCAZH_RS09900, LCAZH_RS09875, LCAZH_RS09885, LCAZH_RS04650, WP_003578382.1